Sphingolipid metabolism in Streptococcus parasanguinis F0405
Subsystem of AGORA2 Streptococcus parasanguinis F0405, a genome-scale metabolic model of Streptococcus parasanguinis F0405, version 2.01. It holds 5 reactions and 5 genes.

- N-Acetyl-D-galactosaminyl-1,4-beta-N-acetylneuraminyl-2,3-alpha-D- galactosyl-1,4-beta-D-glucosylceramide + H2O <=> N-acetylneuraminate + GA2 in the cytosol. N-Acetyl-D-galactosaminyl-(N-acetylneuraminyl)-D-galactosyl-D-glucosylceramide Hydrolase, encoded by HMPREF9626_RS07390.
- beta-D-Galactosyl-1,4-beta-D-glucosylceramide + N-acetylneuraminate <=> alpha-N-acetylneuraminosyl-(2->3)-beta-D-galactosyl-(1->4)-beta-D-glucosylceramide(1-) + H2O in the cytosol. (N-Acetylneuraminyl)-D-galactosyl-D-glucosylceramide hydrolase, encoded by HMPREF9626_RS07390.
- beta-D-Galactosyl-1,4-beta-D-glucosylceramide + H2O <=> D-Galactose + D-glucosyl-N-acylsphingosine in the cytosol. beta-D-Galactosyl-1,4-beta-D-glucosylceramide galactohydrolase, encoded by HMPREF9626_RS01715 or HMPREF9626_RS02425 or WP_003002074.1 or WP_003002305.1.
- beta-D-Galactosyl-1,4-beta-D-glucosylceramide + H2O <=> beta D-Galactose + D-glucosyl-N-acylsphingosine in the cytosol. beta-D-Galactosyl-1,4-beta-D-glucosylceramide galactohydrolase, encoded by WP_003002074.1 or HMPREF9626_RS01715 or HMPREF9626_RS02425 or WP_003002305.1.
- N-acetylneuraminosyl-D-galactosyl-N-acetyl-D-galactosaminyl-(N-acetylneuraminosyl)-D-galactosyl-D-glucosylceramide dianion + H2O => N-acetylneuraminate + ganglioside GM1 in the cytosol. Sialidase, Cytosol (Neu2), encoded by HMPREF9626_RS07390.